One subsystem of AGORA2 Staphylococcus aureus ST228 10388, a genome-scale metabolic model of Staphylococcus aureus ST228 10388, version 2.01: 19 reactions and 20 genes.

- 5 Methyltetrahydropteroyltri L glutamate + S-Adenosyl-L-homocysteine + H+ ⇌ S-Adenosyl-L-methionine + Tetrahydropteroyltri L glutamate in the cytosol. Methyltransferase (EC 2.1.1.-), encoded by Staphylococcus_aureus_ST228_10388__.RAST.CDS.325.
- S-Adenosyl-L-homocysteine + H2O ⇌ Adenine + S-Ribosyl-L-homocysteine in the cytosol. S-adenosylhomocysteine nucleosidase reversible (EC 3.2.2.9), encoded by Staphylococcus_aureus_ST228_10388__.RAST.CDS.1466 and Staphylococcus_aureus_ST228_10388__.RAST.CDS.1466.
- S-Ribosyl-L-homocysteine → 4,5-dihydroxy-2,3-pentanedione + L-homocysteine in the cytosol. S-ribosylhomocysteine cleavage enzyme (EC 4.4.1.21), encoded by Staphylococcus_aureus_ST228_10388__.RAST.CDS.1972.
- L-homocysteine + L-serine → L-cystathionine + H2O in the cytosol. Cystathionine Beta-Synthase (EC 4.2.1.22), encoded by 1075076.3.404_8.peg or 1075076.3.461_5.peg.
- L-cystathionine + H2O → 2-Oxobutanoate + L-cysteine + Ammonium in the cytosol. Cystathionine G-Lyase (EC 4.4.1.1), encoded by Staphylococcus_aureus_ST228_10388__.RAST.CDS.408.
- H2O + O-Succinyl-L-homoserine ⇌ 2-Oxobutanoate + H+ + Ammonium + Succinate in the cytosol. O-succinylhomoserine lyase (elimination), reversible (EC 4.2.99.9), encoded by Staphylococcus_aureus_ST228_10388__.RAST.CDS.328.
- L-cysteine + O-Succinyl-L-homoserine ⇌ L-cystathionine + H+ + Succinate in the cytosol. O-succinylhomoserine lyase reversible (EC 4.2.99.9), encoded by Staphylococcus_aureus_ST228_10388__.RAST.CDS.328.
- L-cystathionine + H2O → L-homocysteine + Ammonium + Pyruvate in the cytosol. cystathionine b-lyase (EC 4.4.1.8), encoded by Staphylococcus_aureus_ST228_10388__.RAST.CDS.327.
- 5-Methyltetrahydrofolate + L-homocysteine → H+ + L-methionine + 5,6,7,8-Tetrahydrofolate in the cytosol. Methionine Synthase (EC 2.1.1.13), no gene assigned.
- ATP + H2O + L-methionine → S-Adenosyl-L-methionine + phosphate + Diphosphate in the cytosol. Methionine Adenosyltransferase (EC 2.5.1.6), encoded by Staphylococcus_aureus_ST228_10388__.RAST.CDS.1652.
- L-Methionine Sulfoxide + Reduced thioredoxin ⇌ H2O + L-methionine + Oxidized thioredoxin in the cytosol. L-methionine-S-oxide reductase, reversible (EC 1.8.4.13, 1.8.4.14), encoded by Staphylococcus_aureus_ST228_10388__.RAST.CDS.1291 or Staphylococcus_aureus_ST228_10388__.RAST.CDS.2516.
- O-Acetyl-L-serine + Reduced thioredoxin + thiosulfate(2-) ⇌ Acetate + L-cysteine + H+ + Sulfite + Oxidized thioredoxin in the cytosol. cysteine synthase (Thiosulfate) (EC 2.5.1.47), encoded by Staphylococcus_aureus_ST228_10388__.RAST.CDS.86 or Staphylococcus_aureus_ST228_10388__.RAST.CDS.460.
- L-cysteine + H2O → Hydrogen sulfide + Ammonium + Pyruvate in the cytosol. Cysteine Desulfhydrase (EC 4.4.1.1), encoded by Staphylococcus_aureus_ST228_10388__.RAST.CDS.408 or Staphylococcus_aureus_ST228_10388__.RAST.CDS.327.
- O-Acetyl-L-serine + Hydrogen sulfide → Acetate + L-cysteine + H+ in the cytosol. cysteine synthase (EC 2.5.1.47), encoded by 1075076.3.404_8.peg or 1075076.3.461_5.peg.
- O-Acetyl-L-homoserine + L-cysteine → Acetate + L-cystathionine + H+ in the cytosol. O-Acetyl-L-homoserine succinate-lyase (adding cysteine) (EC 2.5.1.48), encoded by 1075076.3.325.peg.
- 5 Methyltetrahydropteroyltri L glutamate + L-homocysteine → L-methionine + Tetrahydropteroyltri L glutamate in the cytosol. 5 methyltetrahydropteroyltriglutamate homocysteine S methyltransferase (EC 2.1.1.14), encoded by 1075076.3.322_18.peg.
- Acetyl-CoA + L-homoserine ⇌ O-Acetyl-L-homoserine + CoA in the cytosol. homoserine O-trans-acetylase (EC 2.3.1.31), encoded by 1075076.3.12.peg.
- Acetyl-CoA + L-serine → O-Acetyl-L-serine + CoA in the cytosol. Serine acetyltransferase (EC 2.3.1.30), encoded by 1075076.3.1262_3.peg or 1075076.3.479_1.peg.
- L-serine → Ammonium + Pyruvate in the cytosol. L-Serine Ammonia-Lyase Ec:4.3.1.17, encoded by Staphylococcus_aureus_ST228_10388__.RAST.CDS.2373 and Staphylococcus_aureus_ST228_10388__.RAST.CDS.2374.

Subsystem: Methionine and cysteine metabolism